Biotin metabolism in Bacteroides fragilis
Subsystem of 817.86 (emmamglass/PATHGENN), a genome-scale metabolic model of Bacteroides fragilis. It holds 6 reactions and 8 genes.
The model file names no subsystems; reactions are grouped by the subsystem or pathway that their identifiers have in BiGG, VMH, KEGG or MetaCyc, so a group may be only a fragment of its pathway.
Identifiers like bfb:VU15_06760 are KEGG genes, often of other species, which seem to stand in for this genome's matching genes.

1. 6-Carboxyhexanoyl-Coa:L-Alanine C-Carboxyhexanoyltransferase (Decarboxylating), EC 2.3.1.47
   Pimeloyl-CoA + L-Alanine + H+ ⇌ 8-Amino-7-oxononanoate + CoA + CO2  (cytosol)
   Genes: bfb:VU15_06760 or bfs:BF9343_2380

2. 7,8-diaminonanoate transaminase, EC 2.6.1.62
   S-Adenosyl-L-methionine + 8-Amino-7-oxononanoate ⇌ 7-8-Diaminononanoate + S-Adenosyl-4-methylthio-2-oxobutanoate  (cytosol)
   Genes: bcac:CGC64_15520 or bfb:VU15_06765

3. 7,8-Diaminononanoate:carbon-dioxide cyclo-ligase, EC 6.3.3.3
   ATP + CO2 + 7-8-Diaminononanoate → Dethiobiotin + ADP + Phosphate + 3 H+  (cytosol)
   Genes: bfr:BF1600 or sgl:SG1466

4. Biotin:CoA ligase (AMP-forming), EC 6.2.1.11, 6.3.4.10, 6.3.4.11
   BIOT + ATP → Biotinyl-5-AMP + PPi  (cytosol)
   Genes: bfs:BF9343_0601

5. Biotinyl-5'-AMP:apo-[carboxylase] ligase (AMP-forming), EC 6.3.4.10, 6.3.4.11, 6.3.4.15
   Apo-[carboxylase] + Biotinyl-5-AMP ⇌ AMP + 2 H+ + Holo-[carboxylase]  (cytosol)
   Genes: bfs:BF9343_0601

6. Pimelyl-[Acyl-Carrier Protein] Methyl Ester Hydrolase, EC 3.1.1.85
   O-[S-(6-methoxycarbonylhexanoyl)pantetheine-4'-phosphoryl]-L-serine(1-) residue + H2O ⇌ 7-Hydroxy-7-oxoheptanoyl-[acyl-carrier protein] + Methanol  (cytosol)
   Genes: bfg:BF638R_1616